A KEGG organism pathway
Organism: Wolbachia endosymbiont of Diaphorina citri (Prokaryotes > Bacteria > Alphaproteobacteria > Wolbachia)
The steps and any description are KEGG's general ones. This genome's genes are matched to them by orthology.
Only part of this genome's gene assignments is listed here.

Reactions
* Ammonia => L-Glutamine. ATP + L-Glutamate + Ammonia <=> ADP + Orthophosphate + L-Glutamine (R00253, EC 6.3.1.2). Catalysed by glutamine synthetase: FK497_07805.

This pathway is Nitrogen metabolism - Wolbachia endosymbiont of Diaphorina citri.
KEGG pathway wenc00910
Class: Metabolism > Energy metabolism
